Cysteine Metabolism in an organism or community that the file does not name
Subsystem of 15070 (SBRG/Pseudomonas_putida_GEMs), a genome-scale metabolic model of an organism or community that the file does not name. It holds 12 reactions and 18 genes.
The model file names no subsystems; reactions are grouped by the subsystem or pathway that their identifiers have in BiGG, VMH, KEGG or MetaCyc, so a group may be only a fragment of its pathway.

- Adenosine 5'-phosphosulfate + ATP → ADP + H+ + 3'-Phosphoadenylyl sulfate in the cytosol. adenylyl sulfate kinase (EC 2.7.1.25), encoded by PP_1303 and PP_1304.
- 3'-Phosphoadenylyl sulfate + Reduced thioredoxin → 2 H+ + Adenosine 3',5'-bisphosphate + Sulfite + Oxidized thioredoxin in the cytosol. phosphoadenylyl sulfate reductase thioredoxin (EC 1.8.4.8), encoded by (PP_2328 and PP_0510) or (PP_2328 and PP_5069) or (PP_2328 and PP_5215).
- H2O + Adenosine 3',5'-bisphosphate → AMP + Phosphate in the cytosol. 3 5 bisphosphate nucleotidase (EC 3.1.3.7), encoded by PP_0261.
- 2 Reduced glutathione + S-Sulfo-L-cysteine ⇌ L-Cysteine + Oxidized glutathione + H+ + Sulfite in the cytosol. S sulfo L cysteine sulfite lyase, no gene assigned.
- L-Cysteine + H2O → Hydrogen sulfide + Ammonium + Pyruvate in the cytosol. Cysteine Desulfhydrase (EC 4.1.99.1), no gene assigned.
- O-Acetyl-L-serine + Hydrogen sulfide → Acetate + L-Cysteine + H+ in the cytosol. cysteine synthase (EC 2.5.1.47, 2.5.1.65), encoded by PP_4571 or PP_1654.
- 5 H+ + 3 Nicotinamide adenine dinucleotide phosphate - reduced + Sulfite → 3 H2O + Hydrogen sulfide + 3 Nicotinamide adenine dinucleotide phosphate in the cytosol. sulfite reductase NADPH2 (EC 1.8.2.2), encoded by PP_2371 and PP_0860.
- Glutaredoxin (reduced) + 3'-Phosphoadenylyl sulfate → Glutaredoxin (oxidized) + 2 H+ + Adenosine 3',5'-bisphosphate + Sulfite in the cytosol. phosphoadenylyl sulfate reductase glutaredoxin (EC 1.8.4.8), encoded by (PP_2328 and PP_5054) or (PP_2328 and PP_2958).
- Cys Gly + H2O → L-Cysteine + Glycine in the cytosol. alanyl aminopeptidase cys gly (EC 3.4.11.2), encoded by PP_2017 or PP_0980.
- 3-Sulfino-L-alanine + 2 H+ → L-Alanine + Sulfur dioxide in the cytosol. L cysteine sulfinic acid desulfurase (EC 4.1.1.12), encoded by PP_1529.
- Acetyl-CoA + L-Serine ⇌ O-Acetyl-L-serine + Coenzyme A in the cytosol. serine O acetyltransferase (EC 2.3.1.30), encoded by PP_0840 or PP_0228.
- O-Acetyl-L-serine + Thiosulfate → Acetate + S-Sulfo-L-cysteine in the cytosol. cysteine synthase S sulfo L cysteine (EC 2.5.1.47), encoded by PP_1654.

Genes: PP_1303, PP_1304, PP_2017, PP_0980, PP_0261, PP_4571, PP_1654, PP_1529, PP_2328, PP_0510, PP_5069, PP_5215, PP_5054, PP_2958, PP_0840, PP_0228, PP_2371, PP_0860